# Nucleotide excision repair - Bifidobacterium breve S27
KEGG pathway bbrs03420
Organism: Bifidobacterium breve S27 (Prokaryotes > Bacteria > Actinomycetota > Bifidobacterium)
The steps and any description are KEGG's general ones. This genome's genes are matched to them by orthology.
Class: Genetic Information Processing > Replication and repair

Genes
* ligA (BS27_0670): DNA ligase (NAD+) [K01972; EC 6.5.1.2]
* polA (BS27_0768): DNA polymerase I [K02335; EC 2.7.7.7]
* BS27_0496: ATP-dependent DNA helicase, UvrD/REP family [K03657; EC 5.6.2.4]
* pcrA (BS27_0891): ATP-dependent DNA helicase pcrA [K03657; EC 5.6.2.4]
* uvrA1 (BS27_0617): excinuclease ABC subunit A [K03701]
* uvrA2 (BS27_0991): excinuclease ABC subunit A [K03701]
* uvrB (BS27_0763): excinuclease ABC subunit B [K03702]
* uvrC (BS27_0992): excinuclease ABC subunit C [K03703]
* mfd (BS27_0731): transcription-repair coupling factor (superfamily II helicase) [K03723; EC 5.6.2.4]
